AGORA2 Lachnoclostridium nov ERR2230115: Histidine metabolism
Organism: Lachnoclostridium nov ERR2230115
11 reactions and 11 genes.
Reactions are grouped by the subsystem they have in other AGORA2 strains.

- ATP + 5-Phospho-alpha-D-ribose 1-diphosphate -> Diphosphate + 1-(5-Phosphoribosyl)-ATP in the cytoplasm. ATP phosphoribosyltransferase (EC 2.4.2.17), encoded by ERR2230115.contigs.RAST.CDS.2034 or (ERR2230115.contigs.RAST.CDS.2035 and unknown gene).
- Water + 1-(5-Phosphoribosyl)-ATP -> proton + Diphosphate + 1-(5-Phosphoribosyl)-AMP in the cytoplasm. phosphoribosyl-ATP pyrophosphatase (EC 3.6.1.31), encoded by ERR2230115.contigs.RAST.CDS.2031 and ERR2230115.contigs.RAST.CDS.2031.
- Water + 1-(5-Phosphoribosyl)-AMP -> 1-(5-Phosphoribosyl)-5-[(5-phosphoribosylamino)methylideneamino]imidazole-4-carboxamide in the cytoplasm. phosphoribosyl-AMP cyclohydrolase (EC 3.5.4.19), encoded by ERR2230115.contigs.RAST.CDS.2031 and ERR2230115.contigs.RAST.CDS.2031.
- 1-(5-Phosphoribosyl)-5-[(5-phosphoribosylamino)methylideneamino]imidazole-4-carboxamide <-> 5-[(5-phospho-1-deoxyribulos-1-ylamino)methylideneamino]-1-(5-phosphoribosyl)imidazole-4-carboxamide in the cytoplasm. 1-(5-phosphoribosyl)-5-[(5-phosphoribosylamino)methylideneamino)imidazole-4-carboxamide isomerase (EC 5.3.1.16), encoded by ERR2230115.contigs.RAST.CDS.2031 or ERR2230115.contigs.RAST.CDS.2348.
- L-glutamine + 5-[(5-phospho-1-deoxyribulos-1-ylamino)methylideneamino]-1-(5-phosphoribosyl)imidazole-4-carboxamide -> 5-Amino-1-(5-Phospho-D-ribosyl)imidazole-4-carboxamide + D-erythro-1-(Imidazol-4-yl)glycerol 3-phosphate + L-glutamate + proton in the cytoplasm. Imidazole-glycerol-3-phosphate synthase (EC 2.4.2.-), encoded by ERR2230115.contigs.RAST.CDS.1230 and ERR2230115.contigs.RAST.CDS.1231.
- D-erythro-1-(Imidazol-4-yl)glycerol 3-phosphate -> Water + 3-(Imidazol-4-yl)-2-oxopropyl phosphate in the cytoplasm. imidazoleglycerol-phosphate dehydratase (EC 4.2.1.19), encoded by ERR2230115.contigs.RAST.CDS.2032.
- 2-Oxoglutarate + L-Histidinol phosphate <-> L-glutamate + 3-(Imidazol-4-yl)-2-oxopropyl phosphate in the cytoplasm. Histidinol-phosphate aminotransferase (EC 2.6.1.9), encoded by ERR2230115.contigs.RAST.CDS.2356 and unknown gene.
- Water + L-Histidinol phosphate -> L-Histidinol + hydrogenphosphate in the cytoplasm. histidinol-phosphatase (EC 3.1.3.15), encoded by ERR2230115.contigs.RAST.CDS.3118.
- L-Histidinol + Nicotinamide adenine dinucleotide <-> proton + L-Histidinal + Nicotinamide adenine dinucleotide - reduced in the cytoplasm. L-histidinol:NAD+ oxidoreductase, encoded by ERR2230115.contigs.RAST.CDS.2033.
- Water + L-Histidinal + Nicotinamide adenine dinucleotide -> 2 proton + L-histidine + Nicotinamide adenine dinucleotide - reduced in the cytoplasm. L-histidinal:NAD+ oxidoreductase, encoded by ERR2230115.contigs.RAST.CDS.2033.
- Water + imidazole-4-acetaldehyde + Nicotinamide adenine dinucleotide -> 2 proton + imidazol-4-ylacetate + Nicotinamide adenine dinucleotide - reduced in the cytoplasm. Imidazole Acetaldeyde Dehydrogenase (EC 1.2.1.3), encoded by ERR2230115.contigs.RAST.CDS.1172.